2026097.4 (emmamglass/Gardnerella_Pangenome): Riboflavin metabolism
Organism: Bifidobacteriaceae bacterium VN002
5 reactions and 5 genes.
The model file names no subsystems; reactions are grouped by the subsystem or pathway that their identifiers have in BiGG, VMH, KEGG or MetaCyc, so a group may be only a fragment of its pathway.
Gene identifiers with a prefix, such as clt:CM240_0372, appear to be sequence matches in KEGG and can belong to other species.

reaction | equation | compartment | EC | gene rule | PMID
rxn31834_c: 5-amino-6-(5-phosphoribitylamino)uracil phosphatase | 5-Amino-6--5-phosphoribitylaminouracil + H2O => 4--1-D-Ribitylamino-5-aminouracil + Phosphate | cytosol | 3.1.3.-, 3.1.3.104 | clt:CM240_0372 or fpei:C4N17_02790 | -
rxn00121_c: FAD nucleotidohydrolase | FAD + H2O => FMN + AMP + 2 H+ | cytosol | 3.6.1.18, 3.6.1.9 | - | -
rxn32424_c: ATP:riboflavin 5'-phosphotransferase | Riboflavin + ATP <=> FMN + ADP | cytosol | 2.7.1.26 | pra:PALO_10240 or gvg:HMPREF0421_20346 or sbr:SY1_23010 | -
rxn38689_c: Fmn Hydrolase | H2O + FMN => Phosphate + H+ + Riboflavin | cytosol | 3.1.3.-, 3.1.3.102, 3.1.3.2 | pra:PALO_10240 | -
rxn33129_c: ATP:FMN adenylyltransferase | ATP + FMN => FAD + PPi | cytosol | 2.7.7.2 | gvg:HMPREF0421_20346 or sbr:SY1_23010 | -